Nitrogen metabolism in Mycobacterium tuberculosis H37Rv
Subsystem of sMtb2.0 (guisantagui/thesisRepo), a genome-scale metabolic model of Mycobacterium tuberculosis H37Rv. It holds 6 reactions and 9 genes.

1. KATG1
   Nitric oxide + Oxygen -> Nitrate  (cytoplasm)
   Genes: katG

2. NARG
   Menaquinol + Nitrate -> H2O + Menaquinone + Nitrite  (cytoplasm)
   Genes: (narG and narH and narI and narJ) or narX

3. NIRB2, EC 1.7.1.4
   3 H+ + 3 NADPH + Nitrite -> H2O + 3 NADP+ + NH4OH  (cytoplasm)
   Genes: nirB and nirD

4. S3
   NH4OH <-> H2O + NH3  (cytoplasm)

5. NIRB1, EC 1.7.1.4
   3 H+ + 3 NADH + Nitrite -> H2O + 3 NAD+ + NH4OH  (cytoplasm)
   Genes: nirB and nirD

6. SIRA1, EC 1.7.7.1
   6 Oxidized ferredoxin + 2 H2O + NH3 <-> 6 Reduced ferredoxin + 6 H+ + Nitrite  (cytoplasm)
   Genes: sirA

Genes: narG, narH, narI, narJ, narX, katG, nirB, nirD, sirA